Glycolysis/gluconeogenesis in Streptococcus agalactiae STIR CD 22
Subsystem of AGORA2 Streptococcus agalactiae STIR CD 22, a genome-scale metabolic model of Streptococcus agalactiae STIR CD 22, version 2.01. It holds 34 reactions and 48 genes.

1. 6-phospho-beta-glucosidase, EC 3.2.1.86
   H2O + Salicin 6-phosphate -> 2-(Hydroxymethyl)phenol + D-Glucose 6-phosphate  (cytosol)
   Genes: SAG0126_RS116460 or WP_000989483.1 or WP_000215675.1 or SAG0126_RS113860

2. alpha-D-Glucose 6-phosphate ketol-isomerase, EC 5.3.1.9
   D-Glucose 6-phosphate <-> beta-D-glucose 6-phosphate  (cytosol)
   Genes: QOR44_RS02235 or SAG0126_RS121280

3. beta-D-Glucose 6-phosphate ketol-isomerase, EC 5.3.1.9
   beta-D-glucose 6-phosphate <-> D-Fructose 6-phosphate  (cytosol)
   Genes: SAG0126_RS121280 or QOR44_RS02235

4. Phosphofructokinase, EC 2.7.1.11
   ATP + D-Fructose 6-phosphate -> ADP + D-Fructose 1,6-bisphosphate + H+  (cytosol)
   Genes: 1154850.3.641_22.peg

5. Fructose-Bisphosphate Aldolase, EC 4.1.2.13
   D-Fructose 1,6-bisphosphate <-> Dihydroxyacetone phosphate + Glyceraldehyde 3-phosphate  (cytosol)
   Genes: 1154850.3.858_5.peg

6. Triose-Phosphate Isomerase, EC 5.3.1.1
   Dihydroxyacetone phosphate <-> Glyceraldehyde 3-phosphate  (cytosol)
   Genes: 1154850.3.1611_45.peg

7. glyceraldehyde-3-phosphate dehydrogenase (NADP+) irreversible
   Glyceraldehyde 3-phosphate + H2O + NADP+ -> 3-Phospho-D-glycerate + 2 H+ + NADPH  (cytosol)
   Genes: SAG0126_RS114000

8. Phosphoglycerate Kinase, EC 2.7.2.3
   3-Phospho-D-glycerate + ATP <-> 3-Phospho-D-glyceroyl phosphate + ADP  (cytosol)
   Genes: 1154850.3.990_30.peg

9. Glyceraldehyde-3-Phosphate Dehydrogenase, EC 1.2.1.12, 1.2.1.59
   Glyceraldehyde 3-phosphate + NAD+ + phosphate <-> 3-Phospho-D-glyceroyl phosphate + H+ + NADH  (cytosol)
   Genes: 1154850.3.988_11.peg

10. D-Glyceraldehyde-3-phosphate:NADP+ oxidoreductase(phosphorylating), EC 1.2.1.13, 1.2.1.59
   Glyceraldehyde 3-phosphate + NADP+ + phosphate <-> 3-Phospho-D-glyceroyl phosphate + H+ + NADPH  (cytosol)
   Genes: 1154850.3.1551_12.peg

11. Phosphoglycerate Mutase, EC 5.4.2.1, 5.4.2.11, 5.4.2.12
   D-Glycerate 2-phosphate <-> 3-Phospho-D-glycerate  (cytosol)
   Genes: 1154850.3.1610_33.peg

12. Fructose-Bisphosphatase, EC 3.1.3.11
   D-Fructose 1,6-bisphosphate + H2O -> D-Fructose 6-phosphate + phosphate  (cytosol)
   Genes: 1154850.3.1773_9.peg

13. Glucose-6-Phosphate Isomerase, EC 5.3.1.9
   D-Glucose 6-phosphate <-> D-Fructose 6-phosphate  (cytosol)
   Genes: 1154850.3.17_27.peg

14. Phosphoglucomutase, EC 5.4.2.2, 5.4.2.5, 5.4.2.8
   D-Glucose 1-phosphate <-> D-Glucose 6-phosphate  (cytosol)
   Genes: QOR44_RS02715 or SAG0126_RS119580 or WP_000222544.1

15. Salicin 6 phosphate glucohydrolase, EC 3.2.1.86
   H2O + Salicin 6-phosphate -> 2-(Hydroxymethyl)phenol + beta-D-glucose 6-phosphate  (cytosol)
   Genes: (WP_000215675.1 or SAG0126_RS113860 or SAG0126_RS116460 or WP_000989483.1) or (SAG0126_RS113860 or WP_000215675.1 or WP_000989483.1 or SAG0126_RS116460)

16. Arbutin 6-phosphate glucohydrolase, EC 3.2.1.86
   Arbutin 6-phosphate + H2O -> D-Glucose 6-phosphate + Hydroquinone  (cytosol)
   Genes: WP_000989483.1 or SAG0126_RS116460 or SAG0126_RS113860 or WP_000215675.1

17. Arbutin 6-phosphate glucohydrolase, EC 3.2.1.86
   Arbutin 6-phosphate + H2O -> beta-D-glucose 6-phosphate + Hydroquinone  (cytosol)
   Genes: (WP_000989483.1 or SAG0126_RS116460 or SAG0126_RS113860 or WP_000215675.1) or (WP_000989483.1 or SAG0126_RS116460 or SAG0126_RS113860 or WP_000215675.1)

18. alcohol dehydrogenase (ethanol), EC 1.1.1.1, 1.1.1.71
   Ethanol + NAD+ <-> Acetaldehyde + H+ + NADH  (cytosol)
   Genes: (QOR44_RS07990 or SAG0126_RS117570 or SAG0126_RS117565) or (SAG0126_RS117565 or QOR44_RS07990 or SAG0126_RS117570)

19. Aldehyde Dehydrogenase (Acetaldehyde, NAD), EC 1.2.1.3, 1.2.1.5
   Acetaldehyde + H2O + NAD+ -> Acetate + 2 H+ + NADH  (cytosol)
   Genes: WP_000323650.1

20. Acetyl Coenzyme A Synthetase, EC 6.2.1.1
   Acetate + ATP + CoA -> Acetyl-CoA + AMP + Diphosphate  (cytosol)

21. pyruvate dehydrogenase (dihydrolipoamide) reversible, EC 2.3.1.12
   S-Acetyldihydrolipoamide + CoA <-> Acetyl-CoA + dihydrolipoamide  (cytosol)
   Genes: SAG0126_RS114270

22. pyruvate dehydrogenase (dihydrolipoamide dehydrogenase), EC 1.8.1.4
   dihydrolipoamide + NAD+ -> H+ + lipoamide + NADH  (cytosol)
   Genes: SAG0126_RS114275 or SAG0126_RS118215

23. aldehyde dehydrogenase D glyceraldehyde NAD
   D-Glyceraldehyde + H2O + NAD+ -> D-glycerate + 2 H+ + NADH  (cytosol)
   Genes: WP_000323650.1

24. 6-phospho-beta-glucosidase, EC 3.2.1.86
   6-Phospho-beta-D-glucosyl-(1,4)-D-glucose + H2O -> D-Glucose 6-phosphate + D-glucose  (cytosol)
   Genes: (WP_000989483.1 or SAG0126_RS116460 or SAG0126_RS113860 or WP_000215675.1) or (SAG0126_RS113860 or WP_000215675.1 or WP_000989483.1 or SAG0126_RS116460)

25. aldose 1-epimerase (glucose), reversible, EC 5.1.3.3
   beta D-glucose <-> D-glucose  (cytosol)
   Genes: WP_000119700.1 or SAG0126_RS116135 or SAG0126_RS116130

26. Hexokinase (D-Glucose:ATP), EC 2.7.1.1, 2.7.1.2
   ATP + D-glucose -> ADP + D-Glucose 6-phosphate + H+  (cytosol)
   Genes: SAG0126_RS116310 or QOR44_RS02610

27. Enolase, EC 4.2.1.11
   D-Glycerate 2-phosphate <-> H2O + Phosphoenolpyruvate  (cytosol)
   Genes: 1154850.3.889_3.peg

28. Pyruvate Kinase, EC 2.7.1.40
   ADP + H+ + Phosphoenolpyruvate -> ATP + Pyruvate  (cytosol)
   Genes: 1154850.3.640_36.peg

29. L-Lactate Dehydrogenase, EC 1.1.1.27
   L-lactate + NAD+ <-> H+ + NADH + Pyruvate  (cytosol)
   Genes: (SAG0126_RS117350 or WP_000197055.1 or SAG0126_RS118450 or QOR44_RS04470) or (QOR44_RS04470 or SAG0126_RS118450 or WP_000197055.1 or SAG0126_RS117350)

30. Pyruvate,phosphate dikinase., EC 2.7.9.1
   ATP + phosphate + Pyruvate -> AMP + H+ + Phosphoenolpyruvate + Diphosphate  (cytosol)
   Genes: SAG0126_RS119230 or WP_000448264.1

31. fructose-1-phosphate kinase, EC 2.7.1.56
   ATP + D-Fructose 1-phosphate -> ADP + D-Fructose 1,6-bisphosphate + H+  (cytosol)
   Genes: (WP_000604245.1 or SAG0126_RS113220) and (WP_000640758.1 or SAG0126_RS112010)

32. glucose-1-phosphate adenylyltransferase, EC 2.7.7.27
   ATP + D-Glucose 1-phosphate + H+ -> ADP alpha-D-glucoside(2-) + Diphosphate  (cytosol)
   Genes: SAG0126_RS114145 and (SAG0126_RS114140 or WP_000787290.1)

33. ATPD-glucose 6-phosphotransferase, EC 2.7.1.1
   ATP + beta D-glucose -> ADP + beta-D-glucose 6-phosphate + H+  (cytosol)
   Genes: QOR44_RS02610 or SAG0126_RS116310

34. Phosphofructokinase, EC 2.7.1.11
   ATP + D-Tagatose 6-phosphate -> ADP + H+ + D-Tagatose 1,6-biphosphate  (cytosol)
   Genes: ((SAG0126_RS112010 or WP_000640758.1) and (WP_000604245.1 or SAG0126_RS113220)) or SAG0126_RS118365 or SAG0126_RS117000

Genes: SAG0126_RS116460, WP_000989483.1, WP_000215675.1, SAG0126_RS113860, QOR44_RS07990, SAG0126_RS117570, SAG0126_RS117565, WP_000323650.1, SAG0126_RS114000, 1154850.3.889_3.peg, 1154850.3.858_5.peg, 1154850.3.1773_9.peg, WP_000604245.1, SAG0126_RS113220, WP_000640758.1, SAG0126_RS112010, QOR44_RS02235, SAG0126_RS121280, WP_000119700.1, SAG0126_RS116135, SAG0126_RS116130, 1154850.3.988_11.peg, 1154850.3.1551_12.peg, SAG0126_RS114145, SAG0126_RS114140, WP_000787290.1, SAG0126_RS116310, QOR44_RS02610, SAG0126_RS117350, WP_000197055.1, SAG0126_RS118450, QOR44_RS04470, SAG0126_RS114270, SAG0126_RS114275, SAG0126_RS118215, 1154850.3.641_22.peg, SAG0126_RS118365, SAG0126_RS117000, 1154850.3.17_27.peg, 1154850.3.990_30.peg, 1154850.3.1610_33.peg, QOR44_RS02715, SAG0126_RS119580, WP_000222544.1, SAG0126_RS119230, WP_000448264.1, 1154850.3.640_36.peg, 1154850.3.1611_45.peg